Cardiolipin Biosynthesis CL(13:0/a-13:0/18:0/i-20:0) (PW272299)

Organism: Mus musculus
Category: Metabolic
Propagated by homology from PW197808

Summary
Cardiolipin (CL) is an important component of the inner mitochondrial membrane where it constitutes about 20% of the total lipid composition. It is essential for the optimal function of numerous enzymes that are involved in mitochondrial energy metabolism (Wikipedia). Cardiolipin biosynthesis occurs mainly in the mitochondria, but there also exists an alternative synthesis route for CDP-diacylglycerol that takes place in the endoplasmic reticulum. This second route may supplement this pathway. All membrane-localized enzymes are coloured dark green in the image. First, dihydroxyacetone phosphate (or glycerone phosphate) from glycolysis is used by the cytosolic enzyme glycerol-3-phosphate dehydrogenase [NAD(+)] to synthesize sn-glycerol 3-phosphate. Second, the mitochondrial outer membrane enzyme glycerol-3-phosphate acyltransferase esterifies an acyl-group to the sn-1 position of sn-glycerol 3-phosphate to form 1-acyl-sn-glycerol 3-phosphate (lysophosphatidic acid or LPA). Third, the enzyme 1-acyl-sn-glycerol-3-phosphate acyltransferase converts LPA into phosphatidic acid (PA or 1,2-diacyl-sn-glycerol 3-phosphate) by esterifying an acyl-group to the sn-2 position of the glycerol backbone. PA is then transferred to the inner mitochondrial membrane to continue cardiolipin synthesis. Fourth, magnesium-dependent phosphatidate cytidylyltransferase catalyzes the conversion of PA into CDP-diacylglycerol. Fifth, CDP-diacylglycerol--glycerol-3-phosphate 3-phosphatidyltransferase synthesizes phosphatidylglycerophosphate (PGP). Sixth, phosphatidylglycerophosphatase and protein-tyrosine phosphatase dephosphorylates PGP to form phosphatidylglycerol (PG). Last, cardiolipin synthase catalyzes the synthesis of cardiolipin by transferring a phosphatidyl group from a second CDP-diacylglycerol to PG. It requires a divalent metal cation cofactor.